Sulfur metabolism in Chlamydomonas reinhardtii
Subsystem of iCre1355_hetero (FarukEfe/McMasterU-iGEM-2025-Modelling), a genome-scale metabolic model of Chlamydomonas reinhardtii. It holds 11 reactions and 36 genes.

reaction | equation | compartment | EC | gene rule | PMID
serine O-acetyltransferase | L-Serine + Acetyl-CoA → O-Acetyl-L-serine + CoA | chloroplast | 2.3.1.30 | Cre17.g713850.t1.1 or Cre10.g466750.t1.1 or Cre10.g466750.t2.1 | -
serine O-acetyltransferase, mitochondria | L-Serine + Acetyl-CoA → O-Acetyl-L-serine + CoA | mitochondria | 2.3.1.30 | Cre17.g713850.t1.1 or Cre10.g466750.t1.1 or Cre10.g466750.t2.1 | -
Thiosulfate formation, spontaneous | HSO3- + Sulfur ⇌ Thiosulfate | extra-organism | - | - | -
Thiosulfate formation, spontaneous | HSO3- + Sulfur ⇌ Thiosulfate | cytosol | - | - | -
3'-Phospho-5'-adenylyl sulfate 3'-phosphohydrolase | 3'-Phosphoadenylyl sulfate + H2O → Adenosine 5'-phosphosulfate + Phosphate | cytosol | 3.1.3.7 | Cre08.g376100.t1.2 or Cre01.g030250.t1.2 | -
sulfite oxidase | HSO3- + O2 + H2O → Sulfate + Hydrogen peroxide + H+ | cytosol | 1.8.3.1 | Cre04.g217929.t1.1 | -
sulfite oxidase, mitochondria | HSO3- + O2 + H2O → Sulfate + Hydrogen peroxide + H+ | mitochondria | 1.8.3.1 | Cre04.g217929.t1.1 | -
sulfite reductase (ferredoxin) | HSO3- + 6 Reduced ferredoxin → Hydrogen sulfide + 6 Oxidized ferredoxin + 3 H2O + 6 H+ | chloroplast | 1.8.7.1 | (Cre08.g365692.t1.1 or Cre16.g693202.t1.1) and (Cre01.g006100.t1.2 or Cre12.g487900.t1.2 or Cre06.g291650.t1.2) | -
sulfite reductase (NADPH2) | 3 H+ + 3 NADPH + HSO3- → 3 H2O + Hydrogen sulfide + 3 NADP+ | cytosol | - | Cre03.g180300.t1.2 | -
3'-Phosphoadenylylsulfate:phenol sulfotransferase | 3'-Phosphoadenylyl sulfate + Phenol ⇌ Adenosine 3',5'-bisphosphate + Aryl sulfate | cytosol | - | Cre09.g401960.t1.1 | -
aryl-sulfate sulfohydrolase | Aryl sulfate + H2O → Phenol + Sulfate + 2 H+ | cytosol | - | Cre16.g671400.t1.2 or Cre16.g671350.t1.2 or Cre10.g430200.t1.2 or Cre10.g430200.t2.1 or Cre01.g012100.t1.1 or Cre10.g431800.t1.2 or Cre01.g012126.t1.2 or Cre01.g012126.t2.1 or Cre04.g226050.t1.1 or Cre04.g226550.t1.2 or Cre04.g226550.t2.1 or Cre04.g226600.t1.1 or Cre05.g239750.t1.2 or Cre05.g239900.t1.1 or Cre06.g293800.t1.1 or Cre07.g328500.t1.1 or Cre05.g239800.t1.1 or Cre05.g239800.t2.1 or Cre01.g011901.t1.1 or Cre02.g085850.t1.1 or Cre02.g086000.t1.1 or Cre10.g432600.t1.1 or Cre02.g090550.t1.1 | -

Genes: Cre17.g713850.t1.1, Cre10.g466750.t1.1, Cre10.g466750.t2.1, Cre09.g401960.t1.1, Cre16.g671400.t1.2, Cre16.g671350.t1.2, Cre10.g430200.t1.2, Cre10.g430200.t2.1, Cre01.g012100.t1.1, Cre10.g431800.t1.2, Cre01.g012126.t1.2, Cre01.g012126.t2.1, Cre04.g226050.t1.1, Cre04.g226550.t1.2, Cre04.g226550.t2.1, Cre04.g226600.t1.1, Cre05.g239750.t1.2, Cre05.g239900.t1.1, Cre06.g293800.t1.1, Cre07.g328500.t1.1, Cre05.g239800.t1.1, Cre05.g239800.t2.1, Cre01.g011901.t1.1, Cre02.g085850.t1.1, Cre02.g086000.t1.1, Cre10.g432600.t1.1, Cre02.g090550.t1.1, Cre08.g376100.t1.2, Cre01.g030250.t1.2, Cre04.g217929.t1.1, Cre08.g365692.t1.1, Cre16.g693202.t1.1, Cre01.g006100.t1.2, Cre12.g487900.t1.2, Cre06.g291650.t1.2, Cre03.g180300.t1.2